# Cardiolipin Biosynthesis CL(18:1(9Z)/14:0/22:6(4Z,7Z,10Z,13Z,16Z,19Z)/22:5(7Z,10Z,13Z,16Z,19Z)) (SMP0291479)

Organism: Mus musculus
Category: Metabolite Pathway / Metabolic

## Summary
Cardiolipin (CL) is an important component of the inner mitochondrial membrane where it constitutes about 20% of the total lipid composition. It is essential for the optimal function of numerous enzymes that are involved in mitochondrial energy metabolism (Wikipedia). Cardiolipin biosynthesis occurs mainly in the mitochondria, but there also exists an alternative synthesis route for CDP-diacylglycerol that takes place in the endoplasmic reticulum. This second route may supplement this pathway. All membrane-localized enzymes are coloured dark green in the image. First, dihydroxyacetone phosphate (or glycerone phosphate) from glycolysis is used by the cytosolic enzyme glycerol-3-phosphate dehydrogenase [NAD(+)] to synthesize sn-glycerol 3-phosphate. Second, the mitochondrial outer membrane enzyme glycerol-3-phosphate acyltransferase esterifies an acyl-group to the sn-1 position of sn-glycerol 3-phosphate to form 1-acyl-sn-glycerol 3-phosphate (lysophosphatidic acid or LPA). Third, the enzyme 1-acyl-sn-glycerol-3-phosphate acyltransferase converts LPA into phosphatidic acid (PA or 1,2-diacyl-sn-glycerol 3-phosphate) by esterifying an acyl-group to the sn-2 position of the glycerol backbone. PA is then transferred to the inner mitochondrial membrane to continue cardiolipin synthesis. Fourth, magnesium-dependent phosphatidate cytidylyltransferase catalyzes the conversion of PA into CDP-diacylglycerol. Fifth, CDP-diacylglycerol--glycerol-3-phosphate 3-phosphatidyltransferase synthesizes phosphatidylglycerophosphate (PGP). Sixth, phosphatidylglycerophosphatase and protein-tyrosine phosphatase dephosphorylates PGP to form phosphatidylglycerol (PG). Last, cardiolipin synthase catalyzes the synthesis of cardiolipin by transferring a phosphatidyl group from a second CDP-diacylglycerol to PG. It requires a divalent metal cation cofactor.

## References
PMID 3027100, PMID 3755721, PMID 3015943, PMID 1721057, PMID 16682971, PMID 16141072